EMBL GEMs Staphylococcus cohnii subsp cohnii 532: Pyruvate metabolism
Organism: Staphylococcus cohnii subsp cohnii 532
11 reactions and 11 genes.
The model file names no subsystems; reactions are grouped by the subsystem or pathway that their identifiers have in BiGG, VMH, KEGG or MetaCyc, so a group may be only a fragment of its pathway.

1. Acetate kinase, EC 2.7.2.15
   Acetate + ATP <-> Acetyl phosphate + ADP  (cytosol)
   Genes: WP_046206857.1

2. Phosphotransacetylase, EC 2.3.1.8
   Acetyl-CoA + Phosphate <-> Acetyl phosphate + Coenzyme A  (cytosol)
   Genes: WP_046207276.1

3. Acetyl-CoA synthetase, EC 6.2.1.1
   Acetate + ATP + Coenzyme A -> Acetyl-CoA + AMP + Diphosphate  (cytosol)
   Genes: WP_046206834.1 and WP_046207104.1

4. Aldose reductase (acetol)
   Acetol + H+ + Nicotinamide adenine dinucleotide phosphate - reduced -> (S)-Propane-1,2-diol + Nicotinamide adenine dinucleotide phosphate  (cytosol)

5. Lactate racemase, EC 5.1.2.1
   L-Lactate <-> D-Lactate  (cytosol)
   Genes: WP_046206604.1

6. D-lactate dehydrogenase, EC 1.1.1.28
   D-Lactate + Nicotinamide adenine dinucleotide <-> H+ + Nicotinamide adenine dinucleotide - reduced + Pyruvate  (cytosol)
   Genes: WP_046206718.1

7. Pyruvate formate lyase, EC 2.3.1.54
   Coenzyme A + Pyruvate -> Acetyl-CoA + Formate  (cytosol)
   Genes: WP_046208796.1

8. Pyruvate Oxidase (2)
   H+ + H2O + 1.5 O2 + Phosphate + Pyruvate -> Acetyl phosphate + CO2 + 2 Hydrogen peroxide  (cytosol)
   Genes: WP_046206750.1

9. Pyruvate decarboxylase, EC 4.1.1.1
   H+ + Pyruvate -> Acetaldehyde + CO2  (cytosol)
   Genes: WP_046206907.1

10. Alcohol dehydrogenase  reverse rxn  acetaldehyde   ethanol, EC 1.1.1.71
   Acetaldehyde + H+ + Nicotinamide adenine dinucleotide - reduced -> Ethanol + Nicotinamide adenine dinucleotide  (cytosol)
   Genes: WP_046208407.1

11. Alcohol dehydrogenase (ethanol), EC 1.1.1.71
   Ethanol + Nicotinamide adenine dinucleotide <-> Acetaldehyde + H+ + Nicotinamide adenine dinucleotide - reduced  (cytosol)
   Genes: WP_046208407.1 or WP_046208541.1

Genes: WP_046206857.1, WP_046206834.1, WP_046207104.1, WP_046208407.1, WP_046208541.1, WP_046206604.1, WP_046206718.1, WP_046208796.1, WP_046206750.1, WP_046207276.1, WP_046206907.1